Reactions with no subsystem in Acinetobacter baumannii AB TG2028
Subsystem of AGORA2 Acinetobacter baumannii AB TG2028, a genome-scale metabolic model of Acinetobacter baumannii AB TG2028, version 2.01. It holds 19 reactions and 7 genes.

- ADP [cytosol] + 4 proton [periplasm] + hydrogenphosphate [cytosol] -> ATP [cytosol] + Water [cytosol] + 3 proton [cytosol]. ATP synthase (four protons for one ATP), periplasmatic, no gene assigned.
- 2 proton [cytosol] + 0.5 O2 [cytosol] + Ubiquinol-8 [cytosol] -> Water [cytosol] + 2 proton [periplasm] + Ubiquinone-8 [cytosol]. cytochrome oxidase bd (ubiquinol-8: 2 protons), periplasmatic, no gene assigned.
- Reduced FMN + Isethionic acid + O2 -> FMN + glycolaldehyde + Water + proton + Sulfite in the cytosol. FMNH2-dependent monooxygenase (EC 1.14.14.5), encoded by B775_RS0106545.
- Reduced FMN + methanesulfonate + O2 -> formaldehyde + FMN + Water + proton + Sulfite in the cytosol. FMNH2-dependent monooxygenase (methanesulfonate) (EC 1.14.14.34, 1.14.14.5, 1.14.14.), encoded by B775_RS0106545.
- ethanesulfonate + Reduced FMN + O2 -> Acetaldehyde + FMN + Water + proton + Sulfite in the cytosol. FMNH2-dependent monooxygenase (ethanesulfonate), encoded by B775_RS0106545.
- butanesulfonate + Reduced FMN + O2 -> Butanal + FMN + Water + proton + Sulfite in the cytosol. FMNH2-dependent monooxygenase (butanesulfonate) (EC 1.14.14.5), encoded by B775_RS0106545.
- Reduced FMN + hexanesulfonate + O2 -> FMN + Water + proton + hexanal + Sulfite in the cytosol. FMN-dependent monooxygenase (hexanesulfonate), encoded by B775_RS0106545.
- Reduced FMN + O2 + sulfoacetate -> FMN + glyoxylate + Water + proton + Sulfite in the cytosol. FMNH2-dependent monooxygenase (sulfoacetate), encoded by B775_RS0106545.
- Reduced ferredoxin + Nicotinamide adenine dinucleotide phosphate <-> Oxidized ferredoxin + proton + Nicotinamide adenine dinucleotide phosphate - reduced in the cytosol. ferredoxin oxidoreductase (EC 1.18.1.2), encoded by B775_RS0116540 or B775_RS0105080.
- Hydrogen [cytosol] + 2 proton [cytosol] + Ubiquinone-8 [cytosol] -> 2 proton [periplasm] + Ubiquinol-8 [cytosol]. hydrogenase (ubiquinone-8: 2 protons), periplasmatic, no gene assigned.
- proton + Nicotinamide adenine dinucleotide - reduced + Ubiquinone-8 -> Nicotinamide adenine dinucleotide + Ubiquinol-8 in the cytosol. NADH dehydrogenase (ubiquinone-8 ) (EC 1.6.5.3), encoded by B775_RS0102210 or B775_RS0103855.
- 4.5 proton [cytosol] + Nicotinamide adenine dinucleotide - reduced [cytosol] + Ubiquinone-8 [cytosol] -> 3.5 proton [periplasm] + Nicotinamide adenine dinucleotide [cytosol] + Ubiquinol-8 [cytosol]. NADH dehydrogenase (ubiquinone-8 & 3.5 protons), periplasmatic, no gene assigned.
- 2-Demethylmenaquinone 8 + proton + Nicotinamide adenine dinucleotide - reduced -> 2-Demethylmenaquinol 8 + Nicotinamide adenine dinucleotide in the cytosol. NADH dehydrogenase (demethylmenaquinone-8 & 0 protons) (EC 1.6.5.3), encoded by B775_RS0102210 or B775_RS0103855.
- 5 proton + 3 Nicotinamide adenine dinucleotide - reduced + Nitrite -> 2 Water + 3 Nicotinamide adenine dinucleotide + Ammonium in the cytosol. nitrite Reductase (NADH) (EC 1.7.1.15), encoded by 1221278.3.1175_49.peg or 1221278.3.1176_49.peg.
- 5 proton + 3 Nicotinamide adenine dinucleotide phosphate - reduced + Nitrite -> 2 Water + 3 Nicotinamide adenine dinucleotide phosphate + Ammonium in the cytosol. Nitrite reductase (NADP) (EC 1.7.1.4), encoded by 1221278.3.1175_49.peg or 1221278.3.1176_49.peg.
- 4 proton [cytosol] + Menaquinol 8 [cytosol] + 0.5 O2 [cytosol] -> Water [cytosol] + 4 proton [periplasm] + Menaquinone 8 [cytosol]. Cytochrome oxidase, proton pump (Menaquinol), periplasmatic, no gene assigned.
- proton + Menaquinone 8 + Nicotinamide adenine dinucleotide - reduced -> Menaquinol 8 + Nicotinamide adenine dinucleotide in the cytosol. NADH dehydrogenase (menaquinone-8 & 0 protons) (EC 1.6.5.3), encoded by B775_RS0102210 or B775_RS0103855.
- 2 proton [cytosol] + Menaquinol 8 [cytosol] + 0.5 O2 [cytosol] -> Water [cytosol] + 2 proton [periplasm] + Menaquinone 8 [cytosol]. cytochrome oxidase bd (menaquinol-8: 2 protons), periplasmatic, no gene assigned.
- 0.0030965 10-Formyltetrahydrofolate + 0.0030965 2-Demethylmenaquinone 8 + 0.0030965 5-Methyltetrahydrofolate + 0.0030965 acyl carrier protein + 0.025011 Peptidoglycan polymer (n subunits) + 0.0030965 Adenosylcobalamin + 0.42793 L-alanine + 0.0030965 S-Adenosyl-L-methionine + 0.2467 L-arginine + 0.20083 L-asparagine + 0.20083 L-aspartate + 40.1102 ATP + 0.0030965 calcium(2+) + 0.0030965 Chloride + 0.010648 cardiolipin (tetraoctadecanoyl, n-C18:0) + 0.010648 cardiolipin (14-methyl-hexadecanoyl, anteiso-C17) + 0.010648 cardiolipin (15-methyl-hexadecanoyl, iso-C17) + 0.0030965 Coenzyme A + 0.0030965 Co2+ + 0.025011 core oligosaccharide lipid A + 0.084104 CTP + 0.0030965 Cu2+ + 0.076147 L-cysteine + 0.019547 dATP + 0.012497 dCTP + 0.012497 dGTP + DNA replication + 0.02504 dTDP-L-rhamnose + 0.019547 dTTP + 0.0030965 Flavin adenine dinucleotide oxidized + 0.0030965 Fe2+ + 0.0030965 Fe3+ + 0.21909 L-glutamine + 0.21909 L-glutamate + 0.50987 Glycine + 0.0030965 Reduced glutathione + 0.13541 GTP + 35.5403 Water + 0.079264 L-histidine + 0.2418 L-isoleucine + 0.0030965 potassium + 0.02504 KDO(2)-lipid IV(A) with laurate + 0.37539 L-leucine + 0.28544 L-lysine + 0.1278 L-methionine + 0.0030965 magnesium + 0.0030965 Mn2+ + 0.0030965 Menaquinone 8 + 0.0030965 Nicotinamide adenine dinucleotide + 0.0030965 Nicotinamide adenine dinucleotide phosphate + 0.010648 phosphatidylethanolamine (dioctadecanoyl, n-C18:0) + 0.010648 Phosphatidylethanolamine (14-methyl-hexadecanoyl, anteiso-C17) + 0.010648 Phosphatidylethanolamine (15-methyl-hexadecanoyl, iso-C17) + 0.010648 Phosphatidylglycerol (dioctadecanoyl, n-C18:0) + 0.010648 Phosphatidylglycerol (14-methyl-hexadecanoyl, anteiso-C17) + 0.010648 Phosphatidylglycerol (15-methyl-hexadecanoyl, iso-C17) + 0.15452 L-phenylalanine + 0.0030965 Protoheme + 0.18435 L-proline + Protein biosynthesis + 0.0030965 Putrescine + 0.0030965 Pyridoxal 5-phosphate + 0.0030965 Ubiquinone-8 + 0.0030965 Riboflavin + RNA transcription + 0.17946 L-serine + 0.0030965 Siroheme + 0.0030965 sulfate + 0.0030965 Spermidine + 0.0030965 5,6,7,8-Tetrahydrofolate + 0.0030965 Thiamine diphosphate + 0.21107 L-threonine + 0.047202 L-tryptophan + 0.12068 L-tyrosine + 0.025011 Undecaprenyl diphosphate + 0.090832 UTP + 0.35223 L-valine + 0.0030965 Zinc -> 0.025011 Peptidoglycan polymer (n-1 subunits) + 40 ADP + 0.0030965 apoprotein + Produced biomass + 0.0030965 Cobinamide + 0.0030965 5,6-Dimethylbenzimidazole + 40 proton + 39.9969 hydrogenphosphate + 0.48461 Diphosphate in the cytosol. bio1, no gene assigned.

Genes: B775_RS0106545, B775_RS0116540, B775_RS0105080, B775_RS0102210, B775_RS0103855, 1221278.3.1175_49.peg, 1221278.3.1176_49.peg